Path2Models BMID000000142584: Biosynthesis of type II polyketide products
Organism: Raoultella ornithinolytica B6
1 reaction and 2 genes.
The model assigns no subsystems; reactions are grouped by the KEGG pathway of their KEGG reaction, so a group may be only a fragment of its pathway. Arrows are two-way because the pipeline did not curate directions.

reaction | equation | compartment | EC | gene rule | PMID
MNXR55427_i: FMNH2:NAD+ oxidoreductase | 2 H(+) + NADH(2-) + flavin mononucleotide ⇌ FMNH2 + NAD(+) | intracellular | 1.5.1.-, 1.5.1.29, 1.5.1.39, 1.5.1.41, 1.5.1.42 | RORB6_17690 or RORB6_09965 | -

Genes: RORB6_17690, RORB6_09965